One subsystem of Model Exported from COBRA Toolbox (arendma/COMMIT), a genome-scale metabolic model of Chlamydomonas reinhardtii: 23 reactions and 15 genes.

1. UDP-galactose:hydroxyproline 1,4-alpha-D-galactosyltransferase
   trans-4-Hydroxy-L-proline (protein-linked) + UDP-galactose => Hyp(4-a1)Gal + UDP  (Golgi Apparatus)
   Genes: Cre16.g666334.t1.1 or Cre16.g666334.t2.1 or Cre16.g666334.t3.1

2. UDP-arabinose:hydroxyproline 1,4-beta-L-arabinosyltransferase
   trans-4-Hydroxy-L-proline (protein-linked) + UDP-L-arabinose => Hyp(4-b1)Ara + UDP  (Golgi Apparatus)

3. UDP-galactose:O-glycan 1,2-alpha-D-galactosyltransferase (4hproaragal)
   Hyp(4-b1)Ara + UDP-galactose => Hyp(4-b1)Ara(2-a1)Gal + UDP  (Golgi Apparatus)
   Genes: Cre16.g666334.t1.1 or Cre16.g666334.t2.1 or Cre16.g666334.t3.1

4. UDP-arabinose:O-glycan 1,2-beta-L-arabinosyltransferase (4hproaraara)
   Hyp(4-b1)Ara + UDP-L-arabinose => Hyp(4-b1)Ara(2-b1)Ara + UDP  (Golgi Apparatus)

5. UDP-galactose:O-glycan 1,2-alpha-D-galactosyltransferase (4hproaraaragal)
   Hyp(4-b1)Ara(2-b1)Ara + UDP-galactose => Hyp(4-b1)Ara(2-b1)Ara(2-a1)Gal + UDP  (Golgi Apparatus)
   Genes: Cre16.g666334.t1.1 or Cre16.g666334.t2.1 or Cre16.g666334.t3.1

6. UDP-galactose:O-glycan 1,3-alpha-D-galactosyltransferase (4hproara(aragal)gal)
   Hyp(4-b1)Ara(2-b1)Ara(2-a1)Gal + UDP-galactose => Hyp(4-b1)Ara[(2-b1)Ara(2-a1)Gal](3-a1)Gal + UDP  (Golgi Apparatus)
   Genes: Cre16.g666334.t1.1 or Cre16.g666334.t2.1 or Cre16.g666334.t3.1

7. UDP-arabinose:O-glycan 1,2-beta-L-arabinosyltransferase (4hproara(aragalara)gal)
   Hyp(4-b1)Ara[(2-b1)Ara(2-a1)Gal](3-a1)Gal + UDP-L-arabinose => Hyp(4-b1)Ara[(2-b1)Ara(2-a1)Gal(2-b1)Ara](3-a1)Gal + UDP  (Golgi Apparatus)

8. UDP-arabinose:O-glycan 1,2-beta-L-arabinosyltransferase (4hproara(aragal)galara)
   Hyp(4-b1)Ara[(2-b1)Ara(2-a1)Gal](3-a1)Gal + UDP-L-arabinose => Hyp(4-b1)Ara[(2-b1)Ara(2-a1)Gal](3-a1)Gal(2-b1)Ara + UDP  (Golgi Apparatus)

9. UDP-galactose:O-glycan 1,3-alpha-D-galactosyltransferase (4hproaraara(gal)gal)
   Hyp(4-b1)Ara(2-b1)Ara(2-a1)Gal + UDP-galactose => Hyp(4-b1)Ara(2-b1)Ara[(2-a1)Gal](3-a1)Gal + UDP  (Golgi Apparatus)
   Genes: Cre16.g666334.t1.1 or Cre16.g666334.t2.1 or Cre16.g666334.t3.1

10. S-Adenosyl-L-methionine:O-galactoglycan 6-methyltransferase (4hproaraara(gal)megal)
   Hyp(4-b1)Ara(2-b1)Ara[(2-a1)Gal](3-a1)Gal + S-Adenosyl-L-methionine => Hyp(4-b1)Ara(2-b1)Ara[(2-a1)Gal](3-a1)MeGal + S-Adenosyl-L-homocysteine + H+  (Golgi Apparatus)

11. UDP-arabinose:O-glycan 1,5-beta-L-arabinosyltransferase (4hproaraaragalara)
   Hyp(4-b1)Ara(2-b1)Ara(2-a1)Gal + UDP-L-arabinose => Hyp(4-b1)Ara(2-b1)Ara(2-a1)Gal(5-b1)Ara + UDP  (Golgi Apparatus)

12. UDP-galactose:O-glycan 1,3-alpha-D-galactosyltransferase (4hproara(aragalara)gal)
   Hyp(4-b1)Ara(2-b1)Ara(2-a1)Gal(5-b1)Ara + UDP-galactose => Hyp(4-b1)Ara[(2-b1)Ara(2-a1)Gal(2-b1)Ara](3-a1)Gal + UDP  (Golgi Apparatus)
   Genes: Cre16.g666334.t1.1 or Cre16.g666334.t2.1 or Cre16.g666334.t3.1

13. S-Adenosyl-L-methionine:O-arabinoglycan 3-methyltransferase (4hproaraaragalmeara)
   Hyp(4-b1)Ara(2-b1)Ara(2-a1)Gal(5-b1)Ara + S-Adenosyl-L-methionine => Hyp(4-b1)Ara(2-b1)Ara(2-a1)Gal(5-b1)MeAra + S-Adenosyl-L-homocysteine + H+  (Golgi Apparatus)

14. S-Adenosyl-L-methionine:O-galactoglycan 6-methyltransferase (4hproaraaramegal)
   Hyp(4-b1)Ara(2-b1)Ara(2-a1)Gal + S-Adenosyl-L-methionine => Hyp(4-b1)Ara(2-b1)Ara(2-a1)MeGal + S-Adenosyl-L-homocysteine + H+  (Golgi Apparatus)

15. UDP-galactose:O-glycan 1,3-alpha-D-galactosyltransferase (4hproara(ara)gal)
   Hyp(4-b1)Ara(2-b1)Ara + UDP-galactose => Hyp(4-b1)Ara[(2-b1)Ara](3-a1)Gal + UDP  (Golgi Apparatus)
   Genes: Cre16.g666334.t1.1 or Cre16.g666334.t2.1 or Cre16.g666334.t3.1

16. UDP-galactose:O-glycan 1,2-alpha-D-galactosyltransferase (4hproara(aragal)gal)
   Hyp(4-b1)Ara[(2-b1)Ara](3-a1)Gal + UDP-galactose => Hyp(4-b1)Ara[(2-b1)Ara(2-a1)Gal](3-a1)Gal + UDP  (Golgi Apparatus)
   Genes: Cre16.g666334.t1.1 or Cre16.g666334.t2.1 or Cre16.g666334.t3.1

17. UDP-arabinose:O-glycan 1,2-beta-L-arabinosyltransferase (4hproara(ara)galara)
   Hyp(4-b1)Ara[(2-b1)Ara](3-a1)Gal + UDP-L-arabinose => Hyp(4-b1)Ara[(2-b1)Ara](3-a1)Gal(2-b1)Ara + UDP  (Golgi Apparatus)

18. UDP-galactose:O-glycan 1,2-alpha-D-galactosyltransferase (4hproara(ara)galaragal)
   Hyp(4-b1)Ara[(2-b1)Ara](3-a1)Gal(2-b1)Ara + UDP-galactose => Hyp(4-b1)Ara[(2-b1)Ara](3-a1)Gal(2-b1)Ara(2-a1)Gal + UDP  (Golgi Apparatus)
   Genes: Cre16.g666334.t1.1 or Cre16.g666334.t2.1 or Cre16.g666334.t3.1

19. UDP-galactose:O-glycan 1,2-alpha-D-galactosyltransferase (4hproara(aragal)galara)
   Hyp(4-b1)Ara[(2-b1)Ara](3-a1)Gal(2-b1)Ara + UDP-galactose => Hyp(4-b1)Ara[(2-b1)Ara(2-a1)Gal](3-a1)Gal(2-b1)Ara + UDP  (Golgi Apparatus)
   Genes: Cre16.g666334.t1.1 or Cre16.g666334.t2.1 or Cre16.g666334.t3.1

20. UDP-arabinose:O-glycan 1,2-beta-L-arabinosyltransferase (4hproaraaraara)
   Hyp(4-b1)Ara(2-b1)Ara + UDP-L-arabinose => Hyp(4-b1)Ara(2-b1)Ara(2-b1)Ara + UDP  (Golgi Apparatus)

21. UDP-galactose:O-glycan 1,2-alpha-D-galactosyltransferase (4hproaraaraaragal)
   Hyp(4-b1)Ara(2-b1)Ara(2-b1)Ara + UDP-galactose => Hyp(4-b1)Ara(2-b1)Ara(2-b1)Ara(2-a1)Gal + UDP  (Golgi Apparatus)
   Genes: Cre16.g666334.t1.1 or Cre16.g666334.t2.1 or Cre16.g666334.t3.1

22. UDP-galactose:O-glycan 1,3-alpha-D-galactosyltransferase (4hproaraara(ara)gal)
   Hyp(4-b1)Ara(2-b1)Ara(2-b1)Ara + UDP-galactose => Hyp(4-b1)Ara(2-b1)Ara[(2-b1)Ara](3-a1)Gal + UDP  (Golgi Apparatus)
   Genes: Cre16.g666334.t1.1 or Cre16.g666334.t2.1 or Cre16.g666334.t3.1

23. prolyl 4-hydroxylase, EC 1.14.11, 1.14.11.2
   2-Oxoglutarate + O2 + L-Proline => trans-4-Hydroxy-L-proline (protein-linked) + CO2 + Succinate  (cytosol)
   Genes: Cre01.g014650.t1.2 or Cre10.g443050.t1.2 or Cre10.g459900.t1.1 or Cre10.g459900.t2.1 or Cre11.g481200.t1.2 or Cre02.g084450.t1.2 or Cre03.g160200.t1.2 or Cre03.g160200.t2.1 or Cre04.g217931.t1.1 or Cre05.g244700.t1.1 or Cre08.g369300.t1.2 or Cre10.g428500.t1.1

Genes: Cre16.g666334.t1.1, Cre16.g666334.t2.1, Cre16.g666334.t3.1, Cre01.g014650.t1.2, Cre10.g443050.t1.2, Cre10.g459900.t1.1, Cre10.g459900.t2.1, Cre11.g481200.t1.2, Cre02.g084450.t1.2, Cre03.g160200.t1.2, Cre03.g160200.t2.1, Cre04.g217931.t1.1, Cre05.g244700.t1.1, Cre08.g369300.t1.2, Cre10.g428500.t1.1

Subsystem: O-Glycan biosynthesis